Sulfur metabolism in Bacillus infantis NRRL B-14911
Subsystem of AGORA 1.03 Bacillus infantis NRRL B-14911, a genome-scale metabolic model of Bacillus infantis NRRL B-14911. It holds 4 reactions and 13 genes.

1. Thiosulfate thiol sulfurtransferase (TSULST)
   2 Reduced glutathione + thiosulfate(2-) ⇌ Oxidized glutathione + Hydrogen sulfide + Sulfite  (cytosol)
   Genes: g.210869.CDS.4861 or g.210869.CDS.3756 or g.210869.CDS.3537

2. Sulfite reductase (ferredoxin) (FXXRDO)
   3 Oxidized ferredoxin + 3 H2O + Hydrogen sulfide ⇌ 3 Reduced ferredoxin + 2 H+ + Sulfite  (cytosol)
   Genes: g.210869.CDS.2508

3. AMP,sulfite:thioredoxin-disulfide oxidoreductase(adenosine-5-phosphosulfate-forming) (PAAMOR)
   H2O + Phosphoadenosine phosphosulfate + Reduced thioredoxin → AMP + 2 H+ + phosphate + Sulfite + Oxidized thioredoxin  (cytosol)
   Genes: g.210869.CDS.2811 and g.210869.CDS.2811

4. Thioredoxin reductase (EC 1.8.1.9) (TRDRr)
   H+ + NADPH + Oxidized thioredoxin ⇌ NADP+ + Reduced thioredoxin  (cytosol)
   Genes: g.210869.CDS.4800 or g.210869.CDS.4710 or g.210869.CDS.70 or g.210869.CDS.900 or g.210869.CDS.4795 or g.210869.CDS.514 or g.210869.CDS.2493 or g.210869.CDS.3840

Genes: g.210869.CDS.2508, g.210869.CDS.2811, g.210869.CDS.4800, g.210869.CDS.4710, g.210869.CDS.70, g.210869.CDS.900, g.210869.CDS.4795, g.210869.CDS.514, g.210869.CDS.2493, g.210869.CDS.3840, g.210869.CDS.4861, g.210869.CDS.3756, g.210869.CDS.3537